One subsystem of Andres (Talon-Jost/SynCom), a genome-scale metabolic model of an organism or community that the file does not name: 3 reactions and 4 genes.

- 2 5-Aminolevulinate → 2 H2O + H+ + Porphobilinogen in the cytosol. 5-aminolevulinate hydro-lyase (adding 5-aminolevulinate and cyclizing; porphobilinogen-forming) (EC 4.2.1.24), encoded by gnl_DSMZ_unitig_0_quiver_consensus_2291008_2291892 or gnl_DSMZ_unitig_0_quiver_consensus_6755890_6754976.
- H2O + 4 Porphobilinogen → 4 NH3 + Hydroxymethylbilane in the cytosol. porphobilinogen:(4-[2-carboxyethyl]-3-[carboxymethyl]pyrrol-2-yl)methyltransferase (hydrolysing) (EC 2.5.1.61, 4.3.1.8), encoded by gnl_DSMZ_unitig_0_quiver_consensus_6775140_6774220.
- Hydroxymethylbilane ⇌ H2O + UroporphyrinogenIII in the cytosol. Hydroxymethylbilane hydro-lyase(cyclizing) (EC 4.2.1.75), encoded by gnl_DSMZ_unitig_0_quiver_consensus_6774202_6773492.

Genes: gnl_DSMZ_unitig_0_quiver_consensus_2291008_2291892, gnl_DSMZ_unitig_0_quiver_consensus_6755890_6754976, gnl_DSMZ_unitig_0_quiver_consensus_6775140_6774220, gnl_DSMZ_unitig_0_quiver_consensus_6774202_6773492

Subsystem: tetrapyrrole biosynthesis II (from glycine)